Lipopolysaccharide Biosynthesis / Recycling in an organism or community that the file does not name
Subsystem of tarmodel019D (hongzhonglu/AlphaGEM), a genome-scale metabolic model of an organism or community that the file does not name. It holds 3 reactions and 2 genes.
The model file names no subsystems; reactions are grouped by the subsystem or pathway that their identifiers have in BiGG, VMH, KEGG or MetaCyc, so a group may be only a fragment of its pathway.

- Sedoheptulose 7-phosphate → D-ALPHABETA-D-HEPTOSE-7-PHOSPHATE in the cytosol. D-sedoheptulose 7-phosphate isomerase (EC 5.3.1.28), encoded by 3_5293. Rhea 27489; KEGG R09768; MetaNetX MNXR104235.
- NAD+ + UDP-D-glucuronate → CO2 + NADH + UDP-beta-L-threo-pentapyranos-4-ulose in the cytosol. UDP-glucuronate dehydrogenase (EC 1.1.1.305), encoded by 3_614. Rhea 24702; KEGG R07658; MetaNetX MNXR105064.
- 10-Formyltetrahydrofolate + UDP-4-amino-4-deoxy-beta-L-arabinopyranose → H+ + 5,6,7,8-Tetrahydrofolate + UDP-4-deoxy-4-formamido-beta-L-arabinopyranose in the cytosol. UDP-4-amino-4-deoxy-L-arabinose formyltransferase (EC 2.1.2.13), encoded by 3_614. Rhea 24706; KEGG R07660; MetaNetX MNXR140927, MNXR105113.

Genes: 3_5293, 3_614